Pathway: Chloroalkane and chloroalkene degradation - Enterobacter sp. E20
KEGG pathway enx00625
Organism: Enterobacter sp. E20 (Prokaryotes > Bacteria > Enterobacteria > Enterobacter)
Derived from the reference map by orthology, which does not show that the pathway is active here.
Only part of this genome's gene assignments is listed here.
Class: Metabolism > Xenobiotics biodegradation and metabolism

Reactions
* Formaldehyde => Formate. Formaldehyde + NAD+ + H2O <=> Formate + NADH + H+ (R00604, EC 1.2.1.46). Catalysed by glutathione-independent formaldehyde dehydrogenase: NI40_018735.
* Chloroacetaldehyde => Chloroacetic acid. Chloroacetaldehyde + NAD+ + H2O <=> Chloroacetic acid + NADH + H+ (R05286, EC 1.2.1.3). Catalysed by aldehyde dehydrogenase (NAD+): NI40_002755.
* trans-3-Chloro-2-propene-1-ol => trans-3-Chloroallyl aldehyde. trans-3-Chloro-2-propene-1-ol + NAD+ <=> trans-3-Chloroallyl aldehyde + NADH + H+ (R05233, EC 1.1.1.1). Catalysed by S-(hydroxymethyl)glutathione dehydrogenase / alcohol dehydrogenase: NI40_010865, NI40_018690; acetaldehyde dehydrogenase / alcohol dehydrogenase: NI40_012850; alcohol dehydrogenase, propanol-preferring: adhP (NI40_011590).
* trans-3-Chloroallyl aldehyde => trans-3-Chloroacrylic acid. trans-3-Chloroallyl aldehyde + H2O <=> trans-3-Chloroacrylic acid + 2 H+ (R05237, EC 1.2.1.3). Catalysed by aldehyde dehydrogenase (NAD+): NI40_002755.
* cis-3-Chloro-2-propene-1-ol => cis-3-Chloroallyl aldehyde. cis-3-Chloro-2-propene-1-ol + NAD+ <=> cis-3-Chloroallyl aldehyde + NADH + H+ (R05234, EC 1.1.1.1). Catalysed by S-(hydroxymethyl)glutathione dehydrogenase / alcohol dehydrogenase: NI40_010865, NI40_018690; acetaldehyde dehydrogenase / alcohol dehydrogenase: NI40_012850; alcohol dehydrogenase, propanol-preferring: adhP.
* cis-3-Chloroallyl aldehyde => cis-3-Chloroacrylic acid. cis-3-Chloroallyl aldehyde + H2O <=> cis-3-Chloroacrylic acid + 2 H+ (R05238, EC 1.2.1.3). Catalysed by aldehyde dehydrogenase (NAD+): NI40_002755.
